molybdenum cofactor biosynthesis in an organism or community that the file does not name
Subsystem of initial_model (xw685813-arch/ecixeh674), a genome-scale metabolic model of an organism or community that the file does not name. It holds 5 reactions and 5 genes.
The model file names no subsystems; reactions are grouped by the subsystem or pathway that their identifiers have in BiGG, VMH, KEGG or MetaCyc, so a group may be only a fragment of its pathway.

reaction | equation | compartment | EC | gene rule | PMID
ATP phosphohydrolase (molybdate-importing) | H2O [cytosol] + ATP [cytosol] + Molybdate [extracellular space] → ADP [cytosol] + Phosphate [cytosol] + H+ [cytosol] + Molybdate [cytosol] | several | 3.6.3.29 | Y3.CDS.1910 | -
adenylyl-molybdopterin:molybdate molybdate transferase (AMP-forming) | H+ + Molybdate + 5'-O-{[({[(5aR,8R,9aR)-2-amino-4-oxo-6-sulfanyl-7-sulfido-3,5,5a,8,9a,10-hexahydro-4H-pyrano[3,2-g]pteridin-8-yl]methoxy}phosphinato)oxy]phosphinato}adenosine → H2O + AMP + Mo-molybdopterin | cytosol | 2.10.1.1 | Y3.CDS.1066 | -
rxn45425_c0 | S-Adenosyl-L-methionine + GTP + A(H2) ⇌ L-Methionine + H+ + 5'-Deoxyadenosine + an oxidized electron carrier + (8S)-3',8-cyclo-7,8-dihydroguanosine 5'-triphosphate | cytosol | 4.1.99.22 | Y3.CDS.1064 | -
rxn45996_c0 | H2O + (8S)-3',8-cyclo-7,8-dihydroguanosine 5'-triphosphate ⇌ PPi + 8-amino-2,12,12-trihydroxy-4,4a,5a,6,9,10,11,11a,12,12a-decahydro-[1,3,2]dioxaphosphinino[4',5':5,6]pyrano[3,2-g]pteridine 2-oxide | cytosol | 4.6.1.17 | Y3.CDS.1593 | -
ATP:molybdopterin adenylyltransferase | ATP + Molybdopterin ⇌ PPi + 5'-O-{[({[(5aR,8R,9aR)-2-amino-4-oxo-6-sulfanyl-7-sulfido-3,5,5a,8,9a,10-hexahydro-4H-pyrano[3,2-g]pteridin-8-yl]methoxy}phosphinato)oxy]phosphinato}adenosine | cytosol | 2.7.7.75 | Y3.CDS.1065 | -